AGORA2 Campylobacter ureolyticus ACS 301 V Sch3b: Citric acid cycle
Organism: Campylobacter ureolyticus ACS 301 V Sch3b
14 reactions and 14 genes.

- Citrate ⇌ cis-Aconitate + H2O in the cytosol. aconitase (half-reaction A, Citrate hydro-lyase) (EC 4.2.1.3), encoded by HMPREF9309_RS06210.
- cis-Aconitate + H2O ⇌ Isocitrate in the cytosol. aconitase (half-reaction B, Isocitrate hydro-lyase) (EC 4.2.1.3), encoded by HMPREF9309_RS06210.
- Citrate + CoA + H+ ⇌ Acetyl-CoA + H2O + Oxaloacetate in the cytosol. Oxaloacetate synthase, reversible (EC 2.3.3.1, 2.3.3.3, 4.1.3.7), encoded by HMPREF9309_RS01285.
- L-malate + NAD+ ⇌ H+ + NADH + Oxaloacetate in the cytosol. Malate Dehydrogenase (EC 1.1.1.299, 1.1.1.37), encoded by HMPREF9309_RS05840.
- ATP + Oxaloacetate ⇌ ADP + CO2 + Phosphoenolpyruvate in the cytosol. phosphoenolpyruvate carboxykinase (EC 4.1.1.49), encoded by HMPREF9309_RS00635.
- FADH2 + Ubiquinone-8 ⇌ FAD + Ubiquinol-8 in the cytosol. succinate dehyrdogenase (EC 1.3.99.1), encoded by HMPREF9309_RS06815 and HMPREF9309_RS06810.
- Fumarate + Menaquinol 8 → Menaquinone 8 + Succinate in the cytosol. fumarate reductase (EC 1.3.99.1), encoded by HMPREF9309_RS06815 or (HMPREF9309_RS06810 and HMPREF9309_RS06815).
- FAD + Succinate ⇌ FADH2 + Fumarate in the cytosol. succinate dehydrogenase (EC 1.3.5.2), encoded by unknown gene and HMPREF9309_RS06810 and HMPREF9309_RS06815.
- 2-Demethylmenaquinol 8 + Fumarate → 2-Demethylmenaquinone 8 + Succinate in the cytosol. fumarate reductase (EC 1.3.99.1), encoded by HMPREF9309_RS06815 or (HMPREF9309_RS06810 and HMPREF9309_RS06815).
- Ubiquinone-8 + Succinate → Fumarate + Ubiquinol-8 in the cytosol. succinate dehydrogenase (irreversible) (EC 1.3.5.2), encoded by HMPREF9309_RS06815 or (HMPREF9309_RS06815 and HMPREF9309_RS06810).
- Fumarate + Ubiquinol-8 → Ubiquinone-8 + Succinate in the cytosol. fumarate reductase (EC 1.3.99.1), no gene assigned.
- ATP + CoA + Succinate ⇌ ADP + phosphate + Succinyl-CoA in the cytosol. succinyl-CoA synthetase (ADP-forming) (EC 6.2.1.5), encoded by HMPREF9309_RS05845 and HMPREF9309_RS05850.
- CO2 + Reduced ferredoxin + Succinyl-CoA ⇌ 2-Oxoglutarate + CoA + Oxidized ferredoxin + H+ in the cytosol. 2-oxoglutarate synthase (rev) (EC 1.2.7.3), encoded by HMPREF9309_RS05860 or HMPREF9309_RS05870 or HMPREF9309_RS05865 or HMPREF9309_RS05855.
- Fumarate + H2O ⇌ L-malate in the cytosol. Fumarase (EC 4.2.1.2), encoded by HMPREF9309_RS00040 or HMPREF9309_RS00035.

Genes: HMPREF9309_RS06210, HMPREF9309_RS06815, HMPREF9309_RS06810, HMPREF9309_RS00040, HMPREF9309_RS00035, HMPREF9309_RS05840, HMPREF9309_RS01285, HMPREF9309_RS05860, HMPREF9309_RS05870, HMPREF9309_RS05865, HMPREF9309_RS05855, HMPREF9309_RS00635, HMPREF9309_RS05845, HMPREF9309_RS05850